28132.5 (emmamglass/PATHGENN): Drug metabolism - other enzymes
Organism: Prevotella melaninogenica
9 reactions and 10 genes.
The model file names no subsystems; reactions are grouped by the subsystem or pathway that their identifiers have in BiGG, VMH, KEGG or MetaCyc, so a group may be only a fragment of its pathway.
Identifiers like pmz:HMPREF0659_A6645 are KEGG genes, often of other species, which seem to stand in for this genome's matching genes.

- 5-FU + Ribose 1-phosphate → 5-Fluorouridine + Phosphate in the cytosol. 5-fluorouridine:phosphate alpha-D-ribosyltransferase (EC 2.4.2.3), encoded by pmz:HMPREF0659_A6645.
- ATP + 5-Fluorouridine ⇌ 5-Fluorouridine monophosphate + ADP + H+ in the cytosol. ATP:5-fluorouridine 5'-phosphotransferase (EC 2.7.1.48), encoded by pfus:ADJ77_10830 or pmz:HMPREF0659_A6356.
- 5'-Deoxy-5-fluorocytidine + H2O + H+ ⇌ Doxifluridine + NH3 in the cytosol. 5'-deoxy-5-fluorocytidine aminohydrolase (EC 3.5.4.5), encoded by pje:CRM71_08020 or dau:Daud_2046.
- Floxuridine + ATP ⇌ 5-Fluorodeoxyuridine monophosphate + ADP + H+ in the cytosol. ATP:5-fluorodeoxyuridine 5'-phosphotransferase (EC 2.7.1.21), encoded by pmz:HMPREF0659_A5428.
- 6-Methylmercaptopurine + PRPP ⇌ 6-Methylthioinosine-5'-monophosphate + PPi + H+ in the cytosol. 6-Methylthiopurine 5'-Monophosphate Ribonucleotide:Diphosphate Phospho-D-Ribosyltransferase (EC 2.4.2.8), encoded by pmz:HMPREF0659_A5381.
- Mercaptopurine + PRPP ⇌ 6-Thioinosine 5'-monophosphate + PPi + H+ in the cytosol. 6-Thioinosine 5'-Monophosphate:Diphosphate Phospho-D-Ribosyltransferase (EC 2.4.2.8), encoded by pmz:HMPREF0659_A5381.
- 6-Thioinosine 5'-monophosphate + H2O + NAD ⇌ 6-Thioxanthine 5'-monophosphate + NADH + H+ in the cytosol. 6-thioinosine 5'-monophosphate:NAD+ oxidoreductase (EC 1.1.1.205), encoded by pmz:HMPREF0659_A6175 or trl:A3L10_09765.
- H2O + ATP + L-Glutamine + 6-Thioxanthine 5'-monophosphate ⇌ 6-Thioguanosine monophosphate + PPi + AMP + L-Glutamate + 3 H+ in the cytosol. 6-Thioxanthine 5'-Monophosphate:L-Glutamine Amido-Ligase (Amp-Forming) (EC 6.3.5.2), encoded by pmz:HMPREF0659_A5937.
- Thioguanine + PRPP ⇌ PPi + H+ + 6-Thioguanosine monophosphate in the cytosol. 6-Thioguanosine Monophosphate:Diphosphate Phospho-D-Ribosyltransferase (EC 2.4.2.8), encoded by pmz:HMPREF0659_A5381.